One subsystem of S35_minglc_871_04-11-2021 (andreas-wagner-uzh/community-assembly-2022), a genome-scale metabolic model of an organism or community that the file does not name: 10 reactions.
The model file names no subsystems; reactions are grouped by the subsystem or pathway that their identifiers have in BiGG, VMH, KEGG or MetaCyc, so a group may be only a fragment of its pathway.

reaction | equation | compartment | EC | gene rule | PMID
4-Hydroxy-4-methyl-2-oxoglutarate pyruvate-lyase | Parapyruvate ⇌ 2 Pyruvate | cytosol | - | - | -
benzoate,NADPH:oxygen oxidoreductase(4-hydroxylating) | NADPH + O2 + H+ + Benzoate → H2O + NADP + 4hbz | cytosol | - | - | -
2,3-Dihydroxybenzoate:oxygen 3,4-oxidoreductase (decyclizing) | O2 + 23dhb → 3-Carboxy-2-hydroxymuconate semialdehyde | cytosol | - | - | -
(S)-3-Hydroxybutanoyl-CoA:NADP+ oxidoreductase | NADP + 3hbcoa → NADPH + H+ + aacoa | cytosol | - | - | -
2,5-Dihydro-5-oxofuran-2-acetate lyase (decyclizing) | cis,cis-Muconate ⇌ (+)-Muconolactone | cytosol | - | - | -
(S)-5-oxo-2,5-dihydrofuran-2-acetate delta3-delat2-isomerase | (+)-Muconolactone ⇌ 3-oxoadipate-enol-lactone | cytosol | - | - | -
3-hydroxybenzoate,NADPH:oxygen oxidoreductase (4-hydroxylating) | NADPH + O2 + H+ + 3-Hydroxybenzoate → H2O + NADP + Protocatechuate | cytosol | - | - | -
rxn01190 | NADH + O2 + H+ + Protocatechuate → H2O + NAD + CO2 + Hydroxyquinol | cytosol | - | - | -
Benzene-1,2,4-triol:oxygen 1,2-oxidoreductase (decyclizing) | O2 + Hydroxyquinol → 3-Hydroxy-cis,cis-muconate | cytosol | - | - | -
rxn02746 | 3-Hydroxy-cis,cis-muconate → Maleylacetate | cytosol | - | - | -

Subsystem: Benzoate degradation